AGORA2 Salmonella enterica subsp enterica serovar Agona str 72 A 52, a genome-scale metabolic model of Salmonella enterica subsp enterica serovar Agona str 72 A 52: subsystems with one or two reactions

Toluene degradation
- (Hydroxymethylphenyl)succinyl-CoA + NAD+ ⇌ Benzoylsuccinyl-CoA + H+ + NADH in the cytosol. (3S)-3-Hydroxyacyl-CoA:NAD+ oxidoreductase, encoded by SA72_RS17920 or SA72_RS12290.
- 4-Methylmuconolactone ⇌ 3-Methylmuconolactone in the cytosol. 4-Carboxymethyl-4-methylbut-2-en-1,4-olide methylmutase, encoded by WP_000098736.1.

Carbon fixation pathways in prokaryotes
- 3-hydroxypropanoyl-CoA(4-) ⇌ H2O + acryloyl-CoA(4-) in the cytosol. 3-Hydroxypropionyl-CoA hydro-lyase, encoded by (SA72_RS12290 or SA72_RS17920) or (WP_001069128.1 or SA72_RS07385).

alpha-Linolenic acid metabolism
- 8-[(1R,2R)-3-Oxo-2-{(Z)-pent-2-enyl}cyclopentyl]octanoate + NADP+ ⇌ 9(S),13(S)-12-Oxo-PDA + H+ + NADPH in the cytosol. 8-[(1R,2R)-3-oxo-2-{(Z)-pent-2-enyl}cyclopentyl]octanoate:NADP+ 4-oxidoreductase, encoded by WP_000814346.1.

Glycine, serine and threonine metabolism
- 2-Aminobut-2-enoate + H2O ⇌ 2-Oxobutanoate + Ammonium in the cytosol. 2-Aminobut-2-enoate aminohydrolase (spontaneous), encoded by SA72_RS07700.

Phosphonate and phosphinate metabolism
- (2-Aminoethyl)phosphonate + Pyruvate → L-alanine + Phosphonoacetaldehyde in the cytosol. 2 aminoethylphosphonate pyruvate transaminase (EC 2.6.1.37), encoded by SA72_RS19745.

Atrazine degradation
- Biuret + H2O ⇌ Allophanate + Ammonium in the cytosol. biuret amidohydrolase, encoded by WP_000114987.1 or SA72_RS26495.
- Biuret + H2O + H+ ⇌ CO2 + Ammonium + Urea in the cytosol. Biuret amidohydrolase, encoded by WP_000114987.1 or SA72_RS26495.

Transport, extracellular
- Benzamide [extracellular space] ⇌ Benzamide [periplasm]. Benzamide diffusion extracellular to periplasm, no gene assigned.

Benzoate degradation
- cis-1,2-dihydroxycyclohexa-3,5-diene-1-carboxylate + NAD+ → Catechol + CO2 + H+ + NADH in the cytosol. 1,2-dihydrodihydroxybenzoate dehydrogenase (EC 1.3.1.25), encoded by WP_001112174.1.
- 4-Carboxy-2-hydroxymuconate semialdehyde + H2O ⇌ 4-Carboxy-2-oxo-4-pentenoate + Formate + H+ in the cytosol. 4-Carboxy-2-hydroxymuconate semialdehyde Hydrolase, encoded by SA72_RS13255 or WP_001098923.1.

C5-branched dibasic acid metabolism
- (3S)-Citryl-CoA ⇌ Acetyl-CoA + H+ + Oxaloacetate in the cytosol. (3S)-citryl-CoA oxaloacetate-lyase (acetyl-CoA-forming), encoded by SA72_RS26275 or WP_000478653.1.

Oxidative phosphorylation
- 2 Ferrocytochrome C + Hydrogen peroxide + 2 H+ → 2 Ferricytochrome c + 2 H2O in the cytosol. Cytochrome c peroxidase (EC 1.11.1.5), encoded by WP_000724476.1.
- H2O + Diphosphate → H+ + 2 phosphate in the cytosol. Inorganic Diphosphatase (EC 3.6.1.1), encoded by (WP_000055079.1 or SA72_RS16500) or WP_001231950.1.

Biosynthesis of siderophore group nonribosomal peptides
- H2O + Isochorismate → 2,3-Dihydro-2,3-dihydroxybenzoate + Pyruvate in the cytosol. isochorismatase (EC 3.3.2.1), encoded by SA72_RS22985 or WP_001007164.1.
- 2,3-Dihydro-2,3-dihydroxybenzoate + NAD+ ⇌ 2,3-Dihydroxybenzoate + H+ + NADH in the cytosol. 2,3-dihydro-2,3-dihydroxybenzoate dehydrogenase (EC 1.3.1.28), encoded by SA72_RS22990.

Nicotine degradation
- 2,6-Dihydroxypseudooxynicotine + H2O ⇌ 2,6-Dihydroxypyridine + 4-Methylaminobutyrate + H+ in the cytosol. 2,6-dihydroxypseudooxynicotine hydrolase, encoded by SA72_RS13255 or WP_001098923.1.
- 2,3-Dimethylmalate ⇌ Propionate + Pyruvate in the cytosol. 2,3-Dimethylmalate pyruvate-lyase, encoded by WP_000640013.1.

tRNA Charging
- L-Glutamyl-tRNA(Glu) + H+ + NADPH → L-Glutamate 1-semialdehyde + NADP+ + tRNA (Glu) in the cytosol. glutamyl-tRNA reductase (EC 1.2.1.70), encoded by SA72_RS06905 or WP_000173208.1.
- ATP + L-glutamate + tRNA (Glu) → AMP + L-Glutamyl-tRNA(Glu) + Diphosphate in the cytosol. Glutamyl-tRNA synthetase (EC 6.1.1.17), encoded by SA72_RS18045.

Inorganic ion metabolism
- Mercury + NADP+ ⇌ H+ + Hg2+ + NADPH in the cytosol. Hg:NADP+ oxidoreductase, encoded by SA72_RS13130.

Xylene degradation
- 2-Hydroxy-6-oxo-7-methylocta-2,4-dienoate + H2O ⇌ H+ + Isobutyrate, 2-Methylpropanoate + 2-Oxopent-4-enoate in the cytosol. 2-Hydroxy-6-oxo-7-methylocta-2,4-dienoate acylhydrolase, encoded by WP_001098923.1 or SA72_RS13255.
- Acetate + H+ + 2-Oxopent-4-enoate ⇌ 2-Hydroxy-6-oxo-hept-2,4-dienoate + H2O in the cytosol. 2-hydroxymuconic semi-aldehyde (m-xylene), encoded by SA72_RS13255 or WP_001098923.1.

Arachidonic acid metabolism
- 5(S)-HPETE(1-) + 2 Reduced glutathione → 5(S)-HETE + Oxidized glutathione + H2O in the cytosol. Glutathione Peroxidase (EC 1.11.1.9), encoded by SA72_RS09470 or WP_001181566.1.

Histone phosphorylation
- Protein serine ⇌ [Protein]-D-serine in the cytosol. [Protein]-L-serine epimerase, encoded by WP_000201803.1 or SA72_RS20905.
- ATP + Protein histidine → ADP + H+ + Protein N-pros-phosphohistidine in the cytosol. ATP:protein-L-histidine N(pi)-phosphotransferase, encoded by WP_000095689.1 or SA72_RS17675 or SA72_RS10540.

Limonene and pinene degradation
- cis-2-Methyl-5-isopropylhexa-2,5-dienal + H2O + NAD+ ⇌ cis-2-Methyl-5-isopropylhexa-2,5-dienoic acid + 2 H+ + NADH in the cytosol. cis-2-Methyl-5-isopropylhexa-2,5-dienal dehydrogenase, encoded by SA72_RS11225 or WP_001289141.1 or WP_000799940.1.
- H2O + NAD+ + trans-2-Methyl-5-isopropylhexa-2,5-dienal ⇌ 2 H+ + NADH + trans-2-Methyl-5-isopropylhexa-2,5-dienoic acid in the cytosol. trans-2-Methyl-5-isopropylhexa-2,5-dienal dehydrogenase, encoded by WP_001289141.1 or WP_000799940.1 or SA72_RS11225.

Naphthalene degradation
- 2-Methylnaphthalene + Fumarate → Naphthyl-2-methyl-succinic acid in the cytosol. Spore photoproduct lyase (EC 4.1.99.-), encoded by WP_001076978.1.
- Naphthyl-2-methyl-succinic acid + Succinyl-CoA ⇌ Naphthyl-2-methyl-succinyl-CoA + Succinate in the cytosol. Acetyl-CoA:acetoacetyl-CoA transferase, alpha subunit (EC 2.8.3.8) (EC 2.8.3.-), encoded by SA72_RS09550 and SA72_RS09550.

D-Arginine and D-ornithine metabolism
- Ornithine ⇌ D-ornithinium(1+) in the cytosol. Ornithine racemase, encoded by SA72_RS17920 or SA72_RS12290.

Oxalate metabolism
- ATP + CoA + H+ + oxalate(2-) ⇌ AMP + oxalyl-CoA + Diphosphate in the cytosol. Oxalate:CoA ligase (AMP-forming) (EC 6.2.1.8), encoded by WP_000153653.1 or SA72_RS13225.

Cyanoamino acid metabolism
- (Z)-Phenylacetaldehyde oxime ⇌ Benzyl cyanide + H2O in the cytosol. (Z)-phenylacetaldehyde-oxime hydro-lyase, encoded by SA72_RS10355 or SA72_RS07030 or WP_000197892.1.

Aminophosphonate metabolism
- H2O + Phosphonoacetaldehyde → Acetaldehyde + phosphate in the cytosol. phosphonoacetaldehyde hydrolase (EC 3.11.1.1), encoded by WP_001079739.1 or SA72_RS19740.

CoA catabolism
- H2O + pantetheine → cysteaminium + (R)-Pantothenate in the cytosol. (R)-Pantetheine Amidohydrolase (EC 3.5.1.92), encoded by SA72_RS26890 or WP_000368450.1.
- N-[(R)-pantothenoyl]-L-cysteinate + ATP ⇌ N-((R)-4-Phosphopantothenoyl)-L-cysteine + ADP + H+ in the cytosol. ATP:Pantothenate 4-Phosphotransferase (EC 2.7.1.33), encoded by SA72_RS20910.

Lipoate metabolism
- ATP + Lipoate ⇌ lipoyl-AMP(1-) + Diphosphate in the cytosol. RE1944 (EC 2.3.1.65), encoded by SA72_RS23795 or SA72_RS23790.

Phosphatidylinositol phosphate metabolism
- H2O + 1-phosphatidyl-1D-myo-inositol 3-phosphate(3-) ⇌ 1-phosphatidyl-1D-myo-inositol(1-) + phosphate in the cytosol. RE3270C, encoded by WP_000106854.1.

Carbon fixation in photosynthetic organisms
- H2O + Sedoheptulose 1,7-bisphosphate → phosphate + Sedoheptulose 7-phosphate in the cytosol. Sedoheptulose 1,7-bisphosphate 1-phosphohydrolase, encoded by SA72_RS13025.

Isoquinoline alkaloid biosynthesis
- S-Adenosyl-L-methionine + Phospholipid olefinic fatty acid ⇌ S-Adenosyl-L-homocysteine + H+ + Phospholipid methylene fatty acid in the cytosol. S-Adenosyl-L-methionine:unsaturated-phospholipid methyltransferase, encoded by SA72_RS12230.

Bile acid synthesis
- NAD+ + 5beta-cholestane-3alpha,7alpha,26-triol ⇌ H+ + NADH + 3alpha,7alpha-dihydroxy-5beta-cholestan-26-al in the cytosol. Alcohol Dehydrogenase Bile Acid Biosynthesis, encoded by SA72_RS16850 or WP_000864936.1 or SA72_RS13810 or WP_000152567.1 or SA72_RS14730.